Butirosin and neomycin biosynthesis in Lactobacillus helveticus (strain DPC 4571)
Subsystem of Path2Models BMID000000140544, a genome-scale metabolic model of Lactobacillus helveticus (strain DPC 4571). It holds 1 reaction and 1 gene.
The model assigns no subsystems; reactions are grouped by the KEGG pathway of their KEGG reaction, so a group may be only a fragment of its pathway. Arrows are two-way because the pipeline did not curate directions.

- 2 H(+) + flavin mononucleotide + NADPH <-> FMNH2 + NADP(+) in the intracellular. FMNH2:NADP+ oxidoreductase (EC 1.5.1.-, 1.5.1.29, 1.5.1.38, 1.5.1.39), encoded by MetaCyc_GJEN_1104_MONOMER.